bin2.mdl (vicru93/Community-scale-metabolic-modelling-in-AD): Arginine and proline metabolism
Organism: an organism or community that the file does not name
24 reactions and 32 genes.
The model file names no subsystems; reactions are grouped by the subsystem or pathway that their identifiers have in BiGG, VMH, KEGG or MetaCyc, so a group may be only a fragment of its pathway.

- H2O + L-Arginine -> NH3 + Citrulline in the cytosol. L-Arginine iminohydrolase (EC 3.5.3.6), encoded by bin2.fa_assembly.RAST.CDS.904 and bin2.fa_assembly.RAST.CDS.904_mRNA.
- H2O + N-Acetyl-L-citrulline <-> Acetate + Citrulline in the cytosol. N-acetyl-L-citrulline amidohydrolase (EC 3.5.1.16), encoded by bin2.fa_assembly.RAST.CDS.1345_mRNA and bin2.fa_assembly.RAST.CDS.1345.
- H2O + N-Acetylornithine <-> Acetate + Ornithine in the cytosol. N2-Acetyl-L-ornithine amidohydrolase (EC 3.5.1.14, 3.5.1.16), encoded by bin2.fa_assembly.RAST.CDS.1345_mRNA and bin2.fa_assembly.RAST.CDS.1345.
- L-Glutamate + N-Acetylornithine <-> Ornithine + N-Acetyl-L-glutamate in the cytosol. N2-Acetyl-L-ornithine:L-glutamate N-acetyltransferase (EC 2.3.1.35), encoded by bin2.fa_assembly.RAST.CDS.977.
- Ornithine + Carbamoylphosphate -> Phosphate + H+ + Citrulline in the cytosol. Carbamoyl-phosphate:L-ornithine carbamoyltransferase (EC 2.1.3.3), encoded by bin2.fa_assembly.RAST.CDS.382 and bin2.fa_assembly.RAST.CDS.382_mRNA.
- Ornithine + H+ -> CO2 + Putrescine in the cytosol. L-ornithine carboxy-lyase (putrescine-forming) (EC 4.1.1.17), no gene assigned.
- NADPH + H+ + Putrescine + L-Aspartate4-semialdehyde <-> H2O + NADP + (2S)-2-amino-5-[(3-aminopropyl)amino]pentanoate in the cytosol. carboxyspermidine:NADP+ oxidoreductase (EC 1.5.1.43, 1.5.1.-), encoded by bin2.fa_assembly.RAST.CDS.1606 and bin2.fa_assembly.RAST.CDS.1606_mRNA.
- H+ + (2S)-2-amino-5-[(3-aminopropyl)amino]pentanoate -> CO2 + Spermidine in the cytosol. carboxyspermidine carboxy-lyase (spermidine-forming) (EC 4.1.1.-, 4.1.1.96), encoded by bin2.fa_assembly.RAST.CDS.1607 and bin2.fa_assembly.RAST.CDS.1607_mRNA.
- ATP + N-Acetyl-L-glutamate <-> ADP + n-acetylglutamyl-phosphate in the cytosol. ATP:N-acetyl-L-glutamate 5-phosphotransferase (EC 2.7.2.8), encoded by bin2.fa_assembly.RAST.CDS.976 and bin2.fa_assembly.RAST.CDS.976_mRNA.
- NADPH + H+ + n-acetylglutamyl-phosphate -> NADP + Phosphate + 2-Acetamido-5-oxopentanoate in the cytosol. N-acetyl-L-glutamate-5-semialdehyde:NADP+ 5-oxidoreductase (phosphrylating) (EC 1.2.1.38), encoded by bin2.fa_assembly.RAST.CDS.978 and bin2.fa_assembly.RAST.CDS.978_mRNA.
- 2-Oxoglutarate + N-Acetylornithine <-> L-Glutamate + 2-Acetamido-5-oxopentanoate in the cytosol. N2-Acetyl-L-ornithine:2-oxoglutarate aminotransferase (EC 2.6.1.11), encoded by bin2.fa_assembly.RAST.CDS.975 and bin2.fa_assembly.RAST.CDS.975_mRNA.
- ATP + L-Glutamate -> ADP + L-Glutamyl 5-phosphate in the cytosol. ATP:L-glutamate 5-phosphotransferase (EC 2.7.2.11), encoded by bin2.fa_assembly.RAST.CDS.686.
- NADPH + H+ + L-Glutamyl 5-phosphate -> NADP + Phosphate + L-Glutamate5-semialdehyde in the cytosol. L-glutamate-5-semialdehyde:NADP+ 5-oxidoreductase (phosphorylating) (EC 1.2.1.41), encoded by bin2.fa_assembly.RAST.CDS.687_mRNA and bin2.fa_assembly.RAST.CDS.687.
- L-Glutamate5-semialdehyde -> H2O + H+ + 1-Pyrroline-5-carboxylate in the cytosol. L-glutamate 5-semialdehyde dehydratase (spontaneous), no gene assigned.
- NADP + L-Proline <-> NADPH + 2 H+ + 1-Pyrroline-5-carboxylate in the cytosol. L-Proline:NADP+ 5-oxidoreductase (EC 1.5.1.2), encoded by bin2.fa_assembly.RAST.CDS.681_mRNA and bin2.fa_assembly.RAST.CDS.681.
- NAD + L-Proline <-> NADH + 2 H+ + 1-Pyrroline-5-carboxylate in the cytosol. L-Proline:NAD+ 5-oxidoreductase (EC 1.5.1.2), encoded by bin2.fa_assembly.RAST.CDS.681_mRNA and bin2.fa_assembly.RAST.CDS.681.
- Acetyl-CoA + L-Glutamate -> CoA + H+ + N-Acetyl-L-glutamate in the cytosol. Acetyl-CoA:L-glutamate N-acetyltransferase (EC 2.3.1.1), encoded by bin2.fa_assembly.RAST.CDS.977 or (bin2.fa_assembly.RAST.CDS.1093_mRNA and bin2.fa_assembly.RAST.CDS.1093).
- O2 + D-Proline -> H2O2 + H+ + 1-Pyrroline-2-carboxylate in the cytosol. D-Proline:oxygen oxidoreductase (deaminating) (EC 1.4.3.3), encoded by bin2.fa_assembly.RAST.CDS.137_mRNA and bin2.fa_assembly.RAST.CDS.137.
- L-Arginine + H+ -> CO2 + Agmatine in the cytosol. L-arginine carboxy-lyase (agmatine-forming) (EC 4.1.1.19), encoded by bin2.fa_assembly.RAST.CDS.1605_mRNA and bin2.fa_assembly.RAST.CDS.1605.
- H2O + Agmatine -> Urea + Putrescine in the cytosol. Agmatine amidinohydrolase (EC 3.5.3.11), encoded by bin2.fa_assembly.RAST.CDS.1608_mRNA and bin2.fa_assembly.RAST.CDS.1608.
- O2 + cis-4-Hydroxy-D-proline -> H2O2 + H+ + 1-Pyrroline-4-hydroxy-2-carboxylate in the cytosol. cis-4-Hydroxy-D-proline:oxygen oxidoreductase (deaminating) (EC 1.4.3.3), encoded by bin2.fa_assembly.RAST.CDS.137_mRNA and bin2.fa_assembly.RAST.CDS.137.
- H2O + NADP + 4-Aminobutanal -> NADPH + 2 H+ + GABA in the cytosol. 4-Aminobutyraldehyde:NAD+ oxidoreductase (EC 1.2.1.3), encoded by bin2.fa_assembly.RAST.CDS.1792 and bin2.fa_assembly.RAST.CDS.1792_mRNA.
- H2O + NAD + 4-Aminobutanal -> NADH + 2 H+ + GABA in the cytosol. 4-aminobutanal:NAD+ 1-oxidoreductase (EC 1.2.1.-, 1.2.1.19, 1.2.1.3), encoded by bin2.fa_assembly.RAST.CDS.1792 and bin2.fa_assembly.RAST.CDS.1792_mRNA.
- Phosphocreatine -> Phosphate + Creatinine in the cytosol. rxn05129, no gene assigned.